Nucleotide metabolism - Methanococcus maripaludis C7
KEGG pathway mmz01232
Organism: Methanococcus maripaludis C7 (Prokaryotes > Archaea > Methanobacteriota > Methanococcus)
Derived from the reference map by orthology, which does not show that the pathway is active here.
Class: Pathway map

Pyrimidine ribonucleotide biosynthesis, UMP => UDP/UTP,CDP/CTP (module M00052, complete in this genome):
1. UMP <=> UDP. ATP + UMP <=> ADP + UDP (R00158, EC 2.7.4.22). Catalysed by uridylate kinase: MmarC7_1383.
2. UDP <=> UTP. ATP + UDP <=> ADP + UTP (R00156, EC 2.7.4.6). Catalysed by nucleoside-diphosphate kinase: MmarC7_1286.
3. UTP => CTP. ATP + UTP + Ammonia <=> ADP + Orthophosphate + CTP (R00571, EC 6.3.4.2). Catalysed by CTP synthase: MmarC7_0141. Alternatively: ATP + UTP + L-Glutamine + H2O <=> ADP + Orthophosphate + CTP + L-Glutamate (R00573, EC 6.3.4.2). Catalysed by CTP synthase: MmarC7_0141.
4. CTP <=> CDP. ATP + CDP <=> ADP + CTP (R00570, EC 2.7.4.6). Catalysed by nucleoside-diphosphate kinase: MmarC7_1286.

Adenine ribonucleotide biosynthesis, IMP => ADP,ATP (module M00049, complete in this genome):
1. IMP => N6-(1,2-Dicarboxyethyl)-AMP. GTP + IMP + L-Aspartate <=> GDP + Orthophosphate + N6-(1,2-Dicarboxyethyl)-AMP (R01135, EC 6.3.4.4). Catalysed by adenylosuccinate synthase: MmarC7_0677.
2. N6-(1,2-Dicarboxyethyl)-AMP => AMP. N6-(1,2-Dicarboxyethyl)-AMP <=> Fumarate + AMP (R01083, EC 4.3.2.2). Catalysed by adenylosuccinate lyase: MmarC7_0216.
3. AMP <=> ADP. ATP + AMP <=> 2 ADP (R00127, EC 2.7.4.3). Catalysed by adenylate kinase: MmarC7_0285; adenylate kinase: MmarC7_0782.
4. ADP <=> ATP. ATP + NDP <=> ADP + Nucleoside triphosphate (R00331, EC 2.7.4.6). Catalysed by nucleoside-diphosphate kinase: MmarC7_1286.

Pyrimidine deoxyribonucleotide biosynthesis, UDP => dTTP (module M00938, partly present):
1. UDP <=> dUDP. Reaction R02018. No gene is listed for this step.
2. dUDP <=> dUTP. ATP + dUDP <=> ADP + dUTP (R02331, EC 2.7.4.6). Catalysed by nucleoside-diphosphate kinase: MmarC7_1286.
3. dUTP => dUMP. dUTP + H2O <=> dUMP + Diphosphate (R02100, EC 3.6.1.23). Catalysed by dUTP diphosphatase: MmarC7_0328.
4. dUMP => dTMP. dUMP + 5,10-Methylenetetrahydrofolate <=> Dihydrofolate + dTMP (R02101, EC 2.1.1.45). Catalysed by thymidylate synthase: MmarC7_0624.
5. dTMP => dTDP. ATP + dTMP <=> ADP + dTDP (R02094, EC 2.7.4.9). Catalysed by dTMP kinase: MmarC7_0288.
6. dTDP <=> dTTP. ATP + dTDP <=> ADP + dTTP (R02093, EC 2.7.4.6). Catalysed by nucleoside-diphosphate kinase: MmarC7_1286.

Guanine ribonucleotide biosynthesis, IMP => GDP,GTP (module M00050, partly present):
1. IMP => Xanthosine 5'-phosphate. IMP + NAD+ + H2O <=> Xanthosine 5'-phosphate + NADH + H+ (R01130, EC 1.1.1.205). Catalysed by IMP dehydrogenase: MmarC7_1132.
2. Xanthosine 5'-phosphate => GMP. ATP + Xanthosine 5'-phosphate + Ammonia <=> AMP + Diphosphate + GMP (R01230, EC 6.3.5.2). Catalysed by GMP synthase (glutamine-hydrolysing): MmarC7_0142, MmarC7_0690. Alternatively: ATP + Xanthosine 5'-phosphate + L-Glutamine + H2O <=> AMP + Diphosphate + GMP + L-Glutamate (R01231, EC 6.3.5.2). Catalysed by GMP synthase (glutamine-hydrolysing): MmarC7_0142, MmarC7_0690.
3. GMP <=> GDP. Reaction R00332. No gene is listed for this step.
4. GDP <=> GTP. ATP + GDP <=> ADP + GTP (R00330, EC 2.7.4.6). Catalysed by nucleoside-diphosphate kinase: MmarC7_1286.

Deoxyribonucleotide biosynthesis, ADP/GDP/CDP/UDP => dATP/dGTP/dCTP/dUTP (module M00053, partly present):
1. ADP => dADP. Reaction R02017. No gene is listed for this step.
2. dADP <=> dATP. ATP + dADP <=> ADP + dATP (R01137, EC 2.7.4.6). Catalysed by nucleoside-diphosphate kinase: MmarC7_1286.
3. New starting compound: GDP => dGDP. Reaction R02019. No gene is listed for this step.
4. dGDP <=> dGTP. ATP + dGDP <=> ADP + dGTP (R01857, EC 2.7.4.6). Catalysed by nucleoside-diphosphate kinase: MmarC7_1286.
5. New starting compound: CDP => dCDP. Reaction R02024. No gene is listed for this step.
6. dCDP <=> dCTP. ATP + dCDP <=> ADP + dCTP (R02326, EC 2.7.4.6). Catalysed by nucleoside-diphosphate kinase: MmarC7_1286.
7. New starting compound: UDP <=> dUDP. Reaction R02018. No gene is listed for this step.
8. dUDP <=> dUTP. Reaction R02331 (MmarC7_1286), as in step 2 of module M00938.

Further reactions:
* IMP => Inosine. IMP + H2O <=> Inosine + Orthophosphate (R01126, EC 3.1.3.5). Catalysed by 5'/3'-nucleotidase: MmarC7_0305.
* AMP => Adenosine. AMP + H2O <=> Adenosine + Orthophosphate (R00183, EC 3.1.3.5). Catalysed by 5'/3'-nucleotidase: MmarC7_0305.
* GMP => Guanosine. GMP + H2O <=> Guanosine + Orthophosphate (R01227, EC 3.1.3.5). Catalysed by 5'/3'-nucleotidase: MmarC7_0305.
* Adenine <=> AMP. AMP + Diphosphate <=> Adenine + 5-Phospho-alpha-D-ribose 1-diphosphate (R00190, EC 2.4.2.7). Catalysed by adenine phosphoribosyltransferase: MmarC7_1145, MmarC7_1686.
* AMP => Adenine. AMP + Orthophosphate <=> Adenine + D-Ribose 1,5-bisphosphate (R10836, EC 2.4.2.57). Catalysed by AMP phosphorylase: MmarC7_1329.
* dGMP => Deoxyguanosine. dGMP + H2O <=> Deoxyguanosine + Orthophosphate (R01968, EC 3.1.3.5). Catalysed by 5'/3'-nucleotidase: MmarC7_0305.
* Cytosine => Uracil. Cytosine + H2O <=> Uracil + Ammonia (R00974, EC 3.5.4.1). Catalysed by cytosine/creatinine deaminase: MmarC7_0117.
* Uracil => UMP. UMP + Diphosphate <=> Uracil + 5-Phospho-alpha-D-ribose 1-diphosphate (R00966, EC 2.4.2.9). Catalysed by uracil phosphoribosyltransferase: MmarC7_1704.
* UMP => Uridine. UMP + H2O <=> Uridine + Orthophosphate (R00963, EC 3.1.3.5). Catalysed by 5'/3'-nucleotidase: MmarC7_0305.
* UMP => Uracil. UMP + Orthophosphate <=> Uracil + D-Ribose 1,5-bisphosphate (R10838, EC 2.4.2.57). Catalysed by AMP phosphorylase: MmarC7_1329.
* CMP => Cytidine. CMP + H2O <=> Cytidine + Orthophosphate (R00511, EC 3.1.3.5). Catalysed by 5'/3'-nucleotidase: MmarC7_0305.
* Cytidine => CMP. ATP + Cytidine <=> ADP + CMP (R00513, EC 2.7.1.213). Catalysed by nucleoside kinase: MmarC7_1416.
* CMP <=> CDP. ATP + CMP <=> ADP + CDP (R00512, EC 2.7.4.25). Catalysed by CMP/dCMP kinase: MmarC7_1649.
* CMP => Cytosine. CMP + Orthophosphate <=> Cytosine + D-Ribose 1,5-bisphosphate (R10837, EC 2.4.2.57). Catalysed by AMP phosphorylase: MmarC7_1329.
* dUMP => dUDP. ATP + dUMP <=> ADP + dUDP (R02098, EC 2.7.4.9). Catalysed by dTMP kinase: MmarC7_0288.
* dUMP => Deoxyuridine. dUMP + H2O <=> Deoxyuridine + Orthophosphate (R02102, EC 3.1.3.5). Catalysed by 5'/3'-nucleotidase: MmarC7_0305.
* dCMP => Deoxycytidine. dCMP + H2O <=> Deoxycytidine + Orthophosphate (R01664, EC 3.1.3.5). Catalysed by 5'/3'-nucleotidase: MmarC7_0305.
* dCMP <=> dCDP. ATP + dCMP <=> ADP + dCDP (R01665, EC 2.7.4.25). Catalysed by CMP/dCMP kinase: MmarC7_1649.
* dCTP => dUMP. dCTP + 2 H2O <=> dUMP + Diphosphate + Ammonia (R07307, EC 3.5.4.30). Catalysed by dCTP deaminase (dUMP-forming): MmarC7_0671.
* dTMP => Thymidine. dTMP + H2O <=> Thymidine + Orthophosphate (R01569, EC 3.1.3.5). Catalysed by 5'/3'-nucleotidase: MmarC7_0305.
* Inosine <=> IMP. ATP + Inosine <=> ADP + IMP (R01131, EC 2.7.1.73). Catalysed by nucleoside kinase: MmarC7_1416.
* Xanthosine 5'-phosphate => Xanthosine. Xanthosine 5'-phosphate + H2O <=> Xanthosine + Orthophosphate (R02719, EC 3.1.3.5). Catalysed by 5'/3'-nucleotidase: MmarC7_0305.
* ATP => dATP. ATP + Formate <=> dATP + CO2 + H2O (R11634, EC 1.1.98.6). Catalysed by ribonucleoside-triphosphate reductase (formate): MmarC7_1227.
* GTP => dGTP. GTP + Formate <=> dGTP + CO2 + H2O (R11633, EC 1.1.98.6). Catalysed by ribonucleoside-triphosphate reductase (formate): MmarC7_1227.
* UTP => dUTP. UTP + Formate <=> dUTP + CO2 + H2O (R11635, EC 1.1.98.6). Catalysed by ribonucleoside-triphosphate reductase (formate): MmarC7_1227.
* CTP => dCTP. CTP + Formate <=> dCTP + CO2 + H2O (R11636, EC 1.1.98.6). Catalysed by ribonucleoside-triphosphate reductase (formate): MmarC7_1227.
* Guanosine <=> GMP. ATP + Guanosine <=> ADP + GMP (R01228, EC 2.7.1.73). Catalysed by nucleoside kinase: MmarC7_1416.
* XTP => Xanthosine 5'-phosphate. XTP + H2O <=> Xanthosine 5'-phosphate + Diphosphate (R02720, EC 3.6.1.66). Catalysed by XTP/dITP diphosphohydrolase: MmarC7_1216.
* dIDP <=> dITP. ATP + dIDP <=> ADP + dITP (R03530, EC 2.7.4.6). Catalysed by nucleoside-diphosphate kinase: MmarC7_1286.
* dITP => 2'-Deoxyinosine 5'-phosphate. dITP + H2O <=> 2'-Deoxyinosine 5'-phosphate + Diphosphate (R03531, EC 3.6.1.66). Catalysed by XTP/dITP diphosphohydrolase: MmarC7_1216.
* 2'-Deoxyinosine 5'-phosphate => Deoxyinosine. 2'-Deoxyinosine 5'-phosphate + H2O <=> Deoxyinosine + Orthophosphate (R12958, EC 3.1.3.5). Catalysed by 5'/3'-nucleotidase: MmarC7_0305.
* XTP => XDP. XTP + H2O <=> XDP + Orthophosphate (R12589, EC 3.6.1.73). Catalysed by inosine/xanthosine triphosphatase: MmarC7_1388.
* ITP => IDP. ITP + H2O <=> IDP + Orthophosphate (R00719, EC 3.6.1.73). Catalysed by inosine/xanthosine triphosphatase: MmarC7_1388.
* IDP <=> ITP. ATP + IDP <=> ADP + ITP (R00722, EC 2.7.4.6). Catalysed by nucleoside-diphosphate kinase: MmarC7_1286.
* dAMP <=> dADP. ATP + dAMP <=> ADP + dADP (R01547, EC 2.7.4.3). Catalysed by adenylate kinase: MmarC7_0285; adenylate kinase: MmarC7_0782.
* dAMP => Deoxyadenosine. dAMP + H2O <=> Deoxyadenosine + Orthophosphate (R02088, EC 3.1.3.5). Catalysed by 5'/3'-nucleotidase: MmarC7_0305.

Modules complete in this genome:
* Adenine ribonucleotide biosynthesis, IMP => ADP,ATP (M00049)
* Pyrimidine ribonucleotide biosynthesis, UMP => UDP/UTP,CDP/CTP (M00052)
